A KEGG organism pathway
Organism: Moraxella cuniculi (Prokaryotes > Bacteria > other Gammaproteobacteria > Moraxella)
Derived from the reference map by orthology, which does not show that the pathway is active here.

[Reactions]
* 2-Oxo-2,3-dihydrofuran-5-acetate => 3-Oxoadipate. 2-Oxo-2,3-dihydrofuran-5-acetate + H2O <=> 3-Oxoadipate (R02991, EC 3.1.1.24). Catalysed by 3-oxoadipate enol-lactonase: catD (NCTC10297_00681).
* epsilon-Caprolactone => 6-Hydroxyhexanoic acid. epsilon-Caprolactone + H2O <=> 6-Hydroxyhexanoic acid (R03751, EC 3.1.1.83). Catalysed by epsilon-lactone hydrolase: mlhB (NCTC10297_01418).
* (4R,7R)-4-Isopropenyl-7-methyl-2-oxo-oxepanone => (3R)-6-Hydroxy-3-isopropenyl-heptanoate. (4R,7R)-4-Isopropenyl-7-methyl-2-oxo-oxepanone + H2O <=> (3R)-6-Hydroxy-3-isopropenyl-heptanoate (R06390, EC 3.1.1.83). Catalysed by epsilon-lactone hydrolase: mlhB.

The pathway described above: Degradation of aromatic compounds - Moraxella cuniculi
KEGG pathway mcun01220
Class: Pathway map
